One subsystem of Path2Models BMID000000142748, a genome-scale metabolic model of Enterococcus hirae (strain ATCC 9790 / DSM 20160 / JCM 8729 / LMG 6399 / NBRC 3181 / NCIMB 6459 / NCDO 1258): 3 reactions and 2 genes.
The model assigns no subsystems; reactions are grouped by the KEGG pathway of their KEGG reaction, so a group may be only a fragment of its pathway. Arrows are two-way because the pipeline did not curate directions.

reaction | equation | compartment | EC | gene rule | PMID
trans-3-Chloro-2-propene-1-ol:NAD+ oxidoreductase | H(+) + NADH(2-) + trans-3-Chloroallyl aldehyde ⇌ 3-chloroprop-2-en-1-ol + NAD(+) | intracellular | 1.1.1.1 | EHR_03695 | -
cis-3-chloro-2-propene-1-ol:NAD+ oxidoreductase | H(+) + NADH(2-) + cis-3-Chloroallyl aldehyde ⇌ cis-3-chloroprop-2-en-1-ol + NAD(+) | intracellular | 1.1.1.1 | EHR_03695 | -
Chloroacetic acid halidohydrolase | H(+) + glycolate + Cl(-) ⇌ chloroacetate + H2O | intracellular | 3.8.1.10, 3.8.1.2, 3.8.1.3, 3.8.1.9 | EHR_03950 | -

Subsystem: Chloroalkane and chloroalkene degradation